One subsystem of Model Exported from COBRA Toolbox (hongzhonglu/yeast_GEM_multi_omics_analysis), a genome-scale metabolic model of Saccharomyces cerevisiae S288C: 10 reactions and 23 genes.

reaction | equation | compartment | EC | gene rule | PMID
1,3-beta-glucan synthase | UDP-D-glucose → (1->3)-beta-D-glucan + H+ + UDP | cytoplasm | - | (RHO1 [YPR165W] and FKS1 [YLR342W]) or (RHO1 [YPR165W] and GSC2 [YGR032W]) or (RHO1 [YPR165W] and FKS3 [YMR306W]) | -
1,6-beta-glucan synthase | UDP-D-glucose → (1->6)-beta-D-glucan + H+ + UDP | cytoplasm | - | SKN1 [YGR143W] or KRE6 [YPR159W] | -
alpha,alpha-trehalase | H2O + trehalose → 2 D-glucose | cytoplasm | - | ATH1 [YPR026W] or NTH2 [YBR001C] | -
alpha,alpha-trehalose-phosphate synthase (UDP-forming) | D-glucose 6-phosphate + UDP-D-glucose → alpha,alpha-trehalose 6-phosphate + H+ + UDP | cytoplasm | - | (TPS1 [YBR126C] and TPS2 [YDR074W] and TSL1 [YML100W]) or (TPS1 [YBR126C] and TPS2 [YDR074W] and TPS3 [YMR261C]) | -
trehalose-phosphatase | alpha,alpha-trehalose 6-phosphate + H2O → phosphate + trehalose | cytoplasm | - | (TPS1 [YBR126C] and TPS2 [YDR074W] and TSL1 [YML100W]) or (TPS1 [YBR126C] and TPS2 [YDR074W] and TPS3 [YMR261C]) | -
alpha,alpha-trehalase | H2O + trehalose → 2 D-glucose | cytoplasm | - | NTH1 [YDR001C] | -
exo-1,3-beta-glucan glucohydrase | (1->3)-beta-D-glucan + H2O → D-glucose | cytoplasm | - | EXG2 [YDR261C] or BGL2 [YGR282C] or EXG1 [YLR300W] or DSE4 [YNR067C] or SPR1 [YOR190W] | -
glycogen (starch) synthase | UDP-D-glucose → glycogen + H+ + UDP | cytoplasm | - | (GSY1 [YFR015C] and GLG2 [YJL137C]) or (GSY1 [YFR015C] and GLG1 [YKR058W]) or (GLG2 [YJL137C] and GSY2 [YLR258W]) or (GLG1 [YKR058W] and GSY2 [YLR258W]) | -
sucrose hydrolyzing enzyme | H2O + sucrose → D-fructose + D-glucose | cytoplasm | - | SUC2 [YIL162W] | -
alpha-glucosidase | H2O + 6-O-alpha-D-glucopyranosyl-D-fructofuranose → D-fructose + D-glucose | cytoplasm | - | - | -

Genes: RHO1, FKS1, GSC2, FKS3, SKN1, KRE6, ATH1, NTH2, NTH1, TPS1, TPS2, TSL1, TPS3, EXG2, BGL2, EXG1, DSE4, SPR1, GSY1, GLG2, GLG1, GSY2, SUC2

Subsystem: Starch and sucrose metabolism